glycogen degradation I in Ectocarpus
Subsystem of phaeogem Ectocarpus sp3 FEMALE, a genome-scale metabolic model of Ectocarpus. It holds 5 reactions and 22 genes.

reaction | equation | compartment | EC | gene rule | PMID
glycogen phosphorylase | a glycogen + phosphate -> an α-limit dextrin + α-D-glucopyranose 1-phosphate | cytosol | - | (Ecto_sp3_F_contig368_10227_1) or (Ecto_sp3_F_contig6120_14124_1) | -
alpha-D-Glucose 1-phosphate 1,6-phosphomutase | α-D-glucopyranose 1-phosphate <-> D-glucopyranose 6-phosphate | cytosol | - | (Ecto_sp3_F_contig17384_4783_1 and Ecto_sp3_F_contig20458_6094_1) or (Ecto_sp3_F_contig288_8546_1) or (Ecto_sp3_F_contig47286_12038_1) or (Ecto_sp3_F_contig5285_12921_1) or (Ecto_sp3_F_contig20458_6094_1) or (Ecto_sp3_F_contig5260_12884_1) or (Ecto_sp3_F_contig51774_12765_1) or (Ecto_sp3_F_contig1_7_1) or (Ecto_sp3_F_contig17384_4783_1) or (Ecto_sp3_F_contig288_8546_1 and Ecto_sp3_F_contig51656_12749_1 and Ecto_sp3_F_contig47286_12038_1) | -
Amylomaltase (maltotriose) | maltotetraose + D-glucopyranose <-> maltotriose + maltose | cytosol | - | Ecto_sp3_F_contig3506_9904_1 and Ecto_sp3_F_contig6960_15054_1 | -
Maltodextrin glucosidase (maltotriose) | maltotriose + H2O -> maltose + D-glucopyranose | cytosol | - | (Ecto_sp3_F_contig13826_2824_1) or (Ecto_sp3_F_contig2575_7743_1) or (Ecto_sp3_F_contig31975_9282_1) or (Ecto_sp3_F_contig214_6429_1) | -
hexokinase | D-glucopyranose + ATP -> D-glucopyranose 6-phosphate + ADP + H+ | cytosol | - | (Ecto_sp3_F_contig12019_1642_1) or (Ecto_sp3_F_contig3909_10622_1) or (Ecto_sp3_F_contig1929_5629_1) or (Ecto_sp3_F_contig8340_16537_1) or (Ecto_sp3_F_contig7681_15841_1) | -